NL_bin_23_pep (JianfengLiu1/Biohydrogen_GEMs_iMeta): Glycolysis / Gluconeogenesis
Organism: an organism or community that the file does not name
14 reactions and 14 genes.
The model file names no subsystems; reactions are grouped by the subsystem or pathway that their identifiers have in BiGG, VMH, KEGG or MetaCyc, so a group may be only a fragment of its pathway.

reaction | equation | compartment | EC | gene rule | PMID
ENO: Enolase | D-Glycerate 2-phosphate <=> H2O + Phosphoenolpyruvate | cytosol | 4.2.1.11 | NL_bin_23_GM000781 | -
FBA: Fructose-bisphosphate aldolase | D-Fructose 1,6-bisphosphate <=> Dihydroxyacetone phosphate + Glyceraldehyde 3-phosphate | cytosol | 4.1.2.13 | NL_bin_23_GM001216 | -
TPI: Triose-phosphate isomerase | Dihydroxyacetone phosphate <=> Glyceraldehyde 3-phosphate | cytosol | 5.3.1.1 | NL_bin_23_GM001157 or NL_bin_23_GM001158 | -
GAPD: Glyceraldehyde-3-phosphate dehydrogenase | Glyceraldehyde 3-phosphate + NAD+ + Phosphate <=> 3-Phospho-D-glyceroyl phosphate + H+ + NADH | cytosol | 1.2.1.12, 1.2.1.59 | NL_bin_23_GM001206 | -
GAPDi_nadp: Glyceraldehyde-3-phosphate dehydrogenase (NAD(P)+) (phosphorylating) | 3-Phospho-D-glyceroyl phosphate + H+ + NADPH => Glyceraldehyde 3-phosphate + NADP+ + Phosphate | cytosol | 1.2.1.13, 1.2.1.59 | NL_bin_23_GM001206 | -
PGK: Phosphoglycerate kinase | 3-Phospho-D-glycerate + ATP <=> 3-Phospho-D-glyceroyl phosphate + ADP | cytosol | 2.7.2.3 | NL_bin_23_GM001158 | -
FBP: Fructose-bisphosphatase | D-Fructose 1,6-bisphosphate + H2O => D-Fructose 6-phosphate + Phosphate | cytosol | 3.1.3.11 | NL_bin_23_GM000052 | -
GCCc: Glycine-cleavage complex | Dihydrolipolprotein H2S2X + NAD+ => H+ + Lipoylprotein S2X + NADH | cytosol | 1.8.1.4 | NL_bin_23_GM000019 or (NL_bin_23_GM000019 and NL_bin_23_GM000710) | -
GLGC: Glucose-1-phosphate adenylyltransferase | ATP + D-Glucose 1-phosphate + H+ => ADPglucose + Diphosphate | cytosol | 2.7.7.27 | NL_bin_23_GM001186 | -
PDH: Pyruvate dehydrogenase | CoA + NAD+ + Pyruvate => Acetyl-CoA + CO2 + NADH | cytosol | 1.2.1.51, 1.2.4.1, 1.8.1.4, 2.3.1.12 | NL_bin_23_GM000141 or (NL_bin_23_GM000021 and NL_bin_23_GM000141) | -
PGM: Phosphoglycerate mutase | D-Glycerate 2-phosphate <=> 3-Phospho-D-glycerate | cytosol | 5.4.2.1, 5.4.2.11, 5.4.2.12 | NL_bin_23_GM000360 | -
POR_syn: Pyruvate-ferredoxin oxidoreductase | CoA + 2 Oxidized ferredoxin + Pyruvate => Acetyl-CoA + CO2 + 2 Reduced ferredoxin + H+ | cytosol | 1.2.7.1, 1.2.7.11 | NL_bin_23_GM000959 | -
GLBRAN2: 1,4-alpha-glucan branching enzyme (glycogen -> bglycogen) | Glycogen C6H10O5 => Branching glycogen | cytosol | 2.4.1.18 | NL_bin_23_GM000310 | -
GLDBRAN2: Glycogen debranching enzyme (bglycogen -> glycogen) | Branching glycogen => Glycogen C6H10O5 | cytosol | 2.4.1.18 | - | -